Model Exported from COBRA Toolbox (hongzhonglu/yeast_GEM_multi_omics_analysis): Transport [c, ce]
Organism: Saccharomyces cerevisiae S288C
31 reactions and 8 genes.

1. (1->3)-beta-D-glucan transport
   (1->3)-beta-D-glucan (s_0001) <=> (1->3)-beta-D-glucan (s_0002)  (cytoplasm)

2. choline transport
   choline (s_0511) <=> choline (s_0512)  (cytoplasm)
   Genes: HNM1 or PNS1

3. ATP transport, cytoplasm-cell envelope
   ATP (s_0434) <=> ATP (s_2856)  (cytoplasm)

4. ADP transport, cytoplasm-cell envelope
   ADP (s_0394) <=> ADP (s_3324)  (cytoplasm)

5. H+ transport, cytoplasm-cell envelope
   H+ (s_0794) <=> H+ (s_0793)  (cytoplasm)

6. H2O transport, cytoplasm-cell envelope
   H2O (s_0803) <=> H2O (s_3449)  (cytoplasm)
   Genes: AQY2 or YLL053C or AQY1

7. phosphate transport, cytoplasm-cell envelope
   phosphate (s_1322) <=> phosphate (s_3536)  (cytoplasm)
   Genes: PHO87 or PHO90 or PHO84

8. palmitate transport, cell envelope-cytoplasm
   palmitate (s_3463) <=> palmitate (s_1286)  (cytoplasm)

9. palmitoleate transport, cell envelope-cytoplasm
   palmitoleate (s_3451) <=> palmitoleate (s_1293)  (cytoplasm)

10. stearate transport, cell envelope-cytoplasm
   stearate (s_3464) <=> stearate (s_1449)  (cytoplasm)

11. oleate transport, cell envelope-cytoplasm
   oleate (s_3459) <=> oleate (s_1260)  (cytoplasm)

12. icosanoyl-CoA transport, cell envelope-cytoplasm
   icosanoyl-CoA (s_2861) <=> icosanoyl-CoA (s_2878)  (cytoplasm)

13. docosanoyl-CoA transport, cell envelope-cytoplasm
   docosanoyl-CoA (s_2863) <=> docosanoyl-CoA (s_2880)  (cytoplasm)

14. tetracosanoyl-CoA transport, cell envelope-cytoplasm
   tetracosanoyl-CoA (s_2865) <=> tetracosanoyl-CoA (s_1479)  (cytoplasm)

15. hexacosanoyl-CoA transport, cell envelope-cytoplasm
   hexacosanoyl-CoA (s_2867) <=> hexacosanoyl-CoA (s_0816)  (cytoplasm)

16. 1-phosphatidyl-1D-myo-inositol 4,5-bisphosphate (1-16:0, 2-16:1) transport, cell envelope-cytoplasm
   1-phosphatidyl-1D-myo-inositol 4,5-bisphosphate (1-16:0, 2-16:1) (s_3408) <=> 1-phosphatidyl-1D-myo-inositol 4,5-bisphosphate (1-16:0, 2-16:1) (s_3496)  (cytoplasm)

17. 1-phosphatidyl-1D-myo-inositol 4,5-bisphosphate (1-16:1, 2-16:1) transport, cell envelope-cytoplasm
   1-phosphatidyl-1D-myo-inositol 4,5-bisphosphate (1-16:1, 2-16:1) (s_3409) <=> 1-phosphatidyl-1D-myo-inositol 4,5-bisphosphate (1-16:1, 2-16:1) (s_3499)  (cytoplasm)

18. 1-phosphatidyl-1D-myo-inositol 4,5-bisphosphate (1-18:0, 2-16:1) transport, cell envelope-cytoplasm
   1-phosphatidyl-1D-myo-inositol 4,5-bisphosphate (1-18:0, 2-16:1) (s_3410) <=> 1-phosphatidyl-1D-myo-inositol 4,5-bisphosphate (1-18:0, 2-16:1) (s_3501)  (cytoplasm)

19. 1-phosphatidyl-1D-myo-inositol 4,5-bisphosphate (1-18:1, 2-16:1) transport, cell envelope-cytoplasm
   1-phosphatidyl-1D-myo-inositol 4,5-bisphosphate (1-18:1, 2-16:1) (s_3411) <=> 1-phosphatidyl-1D-myo-inositol 4,5-bisphosphate (1-18:1, 2-16:1) (s_3503)  (cytoplasm)

20. 1-phosphatidyl-1D-myo-inositol 4,5-bisphosphate (1-16:0, 2-18:1) transport, cell envelope-cytoplasm
   1-phosphatidyl-1D-myo-inositol 4,5-bisphosphate (1-16:0, 2-18:1) (s_3412) <=> 1-phosphatidyl-1D-myo-inositol 4,5-bisphosphate (1-16:0, 2-18:1) (s_3505)  (cytoplasm)

21. 1-phosphatidyl-1D-myo-inositol 4,5-bisphosphate (1-16:1, 2-18:1) transport, cell envelope-cytoplasm
   1-phosphatidyl-1D-myo-inositol 4,5-bisphosphate (1-16:1, 2-18:1) (s_3413) <=> 1-phosphatidyl-1D-myo-inositol 4,5-bisphosphate (1-16:1, 2-18:1) (s_3507)  (cytoplasm)

22. 1-phosphatidyl-1D-myo-inositol 4,5-bisphosphate (1-18:0, 2-18:1) transport, cell envelope-cytoplasm
   1-phosphatidyl-1D-myo-inositol 4,5-bisphosphate (1-18:0, 2-18:1) (s_3414) <=> 1-phosphatidyl-1D-myo-inositol 4,5-bisphosphate (1-18:0, 2-18:1) (s_3509)  (cytoplasm)

23. 1-phosphatidyl-1D-myo-inositol 4,5-bisphosphate (1-18:1, 2-18:1) transport, cell envelope-cytoplasm
   1-phosphatidyl-1D-myo-inositol 4,5-bisphosphate (1-18:1, 2-18:1) (s_3415) <=> 1-phosphatidyl-1D-myo-inositol 4,5-bisphosphate (1-18:1, 2-18:1) (s_3511)  (cytoplasm)

24. 1-phosphatidyl-1D-myo-inositol 4-phosphate (1-16:0, 2-16:1) transport, cell envelope-cytoplasm
   1-phosphatidyl-1D-myo-inositol 4-phosphate (1-16:0, 2-16:1) (s_3325) <=> 1-phosphatidyl-1D-myo-inositol 4-phosphate (1-16:0, 2-16:1) (s_3576)  (cytoplasm)

25. 1-phosphatidyl-1D-myo-inositol 4-phosphate (1-16:1, 2-16:1) transport, cell envelope-cytoplasm
   1-phosphatidyl-1D-myo-inositol 4-phosphate (1-16:1, 2-16:1) (s_3327) <=> 1-phosphatidyl-1D-myo-inositol 4-phosphate (1-16:1, 2-16:1) (s_3577)  (cytoplasm)

26. 1-phosphatidyl-1D-myo-inositol 4-phosphate (1-18:0, 2-16:1) transport, cell envelope-cytoplasm
   1-phosphatidyl-1D-myo-inositol 4-phosphate (1-18:0, 2-16:1) (s_3329) <=> 1-phosphatidyl-1D-myo-inositol 4-phosphate (1-18:0, 2-16:1) (s_3578)  (cytoplasm)

27. 1-phosphatidyl-1D-myo-inositol 4-phosphate (1-18:1, 2-16:1) transport, cell envelope-cytoplasm
   1-phosphatidyl-1D-myo-inositol 4-phosphate (1-18:1, 2-16:1) (s_3331) <=> 1-phosphatidyl-1D-myo-inositol 4-phosphate (1-18:1, 2-16:1) (s_3579)  (cytoplasm)

28. 1-phosphatidyl-1D-myo-inositol 4-phosphate (1-16:0, 2-18:1) transport, cell envelope-cytoplasm
   1-phosphatidyl-1D-myo-inositol 4-phosphate (1-16:0, 2-18:1) (s_3333) <=> 1-phosphatidyl-1D-myo-inositol 4-phosphate (1-16:0, 2-18:1) (s_3580)  (cytoplasm)

29. 1-phosphatidyl-1D-myo-inositol 4-phosphate (1-16:1, 2-18:1) transport, cell envelope-cytoplasm
   1-phosphatidyl-1D-myo-inositol 4-phosphate (1-16:1, 2-18:1) (s_3335) <=> 1-phosphatidyl-1D-myo-inositol 4-phosphate (1-16:1, 2-18:1) (s_3581)  (cytoplasm)

30. 1-phosphatidyl-1D-myo-inositol 4-phosphate (1-18:0, 2-18:1) transport, cell envelope-cytoplasm
   1-phosphatidyl-1D-myo-inositol 4-phosphate (1-18:0, 2-18:1) (s_3337) <=> 1-phosphatidyl-1D-myo-inositol 4-phosphate (1-18:0, 2-18:1) (s_3582)  (cytoplasm)

31. 1-phosphatidyl-1D-myo-inositol 4-phosphate (1-18:1, 2-18:1) transport, cell envelope-cytoplasm
   1-phosphatidyl-1D-myo-inositol 4-phosphate (1-18:1, 2-18:1) (s_3339) <=> 1-phosphatidyl-1D-myo-inositol 4-phosphate (1-18:1, 2-18:1) (s_3583)  (cytoplasm)